EDA (YiannisVasilas/Project): Arginine and proline metabolism
Organism: an organism or community that the file does not name
13 reactions and 20 genes.
The model file names no subsystems; reactions are grouped by the subsystem or pathway that their identifiers have in BiGG, VMH, KEGG or MetaCyc, so a group may be only a fragment of its pathway.

1. aldehyde dehydrogenase, EC 1.2.1.-, 1.2.1.19, 1.2.1.3
   4-Aminobutyraldehyde + H2O + NAD <-> 4-Aminobutanoate + 2 H + NADH  (cytosol)
   Genes: 107_40

2. pyrroline-5-carboxylate reductase, EC 1.5.1.12, 1.5.1.2
   trans-4-Hydroxy-L-proline + NAD <-> L-1-Pyrroline-3-hydroxy-5-carboxylate + 2 H + NADH  (cytosol)
   Genes: 136_4

3. gamma-glutamyl kinase, EC 2.7.2.11
   ATP + L-Glutamate -> ADP + L-Glutamyl5-phosphate  (cytosol)
   Genes: 105_39 or 10_12 or 10_11 or 111_20

4. gamma-glutamyl phosphate reductase, EC 1.2.1.41
   L-Glutamate5-semialdehyde + NADP + Orthophosphate <-> L-Glutamyl5-phosphate + H + NADPH  (cytosol)
   Genes: 10_12 or 10_11 or 137_13

5. argininosuccinate lyase, EC 4.3.2.1
   N-(L-Arginino)succinate <-> L-Arginine + Fumarate  (cytosol)
   Genes: 73_122 or 69_64

6. L-arginine carboxy-lyase (agmatine-forming), EC 4.1.1.19
   L-Arginine + H -> Agmatine + CO2  (cytosol)

7. agmatinase, EC 3.5.3.11
   Agmatine + H2O <-> Putrescine + Urea  (cytosol)
   Genes: 83_11 or 16_28 or 111_94

8. bifunctional ornithine acetyltransferase/N-acetylglutamate synthase protein, EC 2.3.1.1
   Acetyl-CoA + L-Glutamate -> N-Acetyl-L-glutamate + CoA + H  (cytosol)
   Genes: 40_25

9. acetylglutamate kinase, EC 2.7.2.8
   N-Acetyl-L-glutamate + ATP -> N-Acetyl-L-glutamate5-phosphate + ADP  (cytosol)
   Genes: 105_39 or 148_14 or 10_11

10. acetylornithine deacetylase, EC 3.5.1.14, 3.5.1.16
   N-Acetylornithine + H2O <-> Acetate + L-Ornithine  (cytosol)
   Genes: 66_15 or 114_23 or 83_55 or 129_44 or 109_96

11. ornithine cyclodeaminase, EC 4.3.1.12
   L-Ornithine <-> NH3 + L-Proline  (cytosol)
   Genes: 127_54

12. pyrroline-5-carboxylate reductase, EC 1.5.1.2, 1.5.99.8
   NAD + L-Proline <-> (S)-1-Pyrroline-5-carboxylate + 2 H + NADH  (cytosol)
   Genes: 136_4

13. L-glutamate 5-semialdehyde dehydratase (spontaneous)
   L-Glutamate5-semialdehyde -> (S)-1-Pyrroline-5-carboxylate + H2O + H  (cytosol)

Genes: 107_40, 127_54, 83_11, 16_28, 111_94, 136_4, 105_39, 10_12, 10_11, 111_20, 137_13, 73_122, 69_64, 40_25, 148_14, 66_15, 114_23, 83_55, 129_44, 109_96